Leifsonia_xyli_subsp._xyli_str._CTCB07_SEED_model (yw595/SEED): Formaldehyde assimilation: Ribulose monophosphate pathway
Organism: Leifsonia xyli subsp. xyli str. CTCB07
6 reactions and 6 genes.

reaction | equation | compartment | EC | gene rule | PMID
rxn02380: beta-D-Glucose 6-phosphate ketol-isomerase | beta-D-Glucose 6-phosphate <-> D-fructose-6-phosphate | cytosol | 5.3.1.9 | peg.552 | -
rxn00558: D-Glucose-6-phosphate ketol-isomerase | D-glucose-6-phosphate <-> D-fructose-6-phosphate | cytosol | 5.3.1.9 | peg.552 | -
rxn00555: L-Glutamine:D-fructose-6-phosphate aminotransferase (hexose | L-Glutamine + D-fructose-6-phosphate <-> L-Glutamate + D-Glucosamine phosphate | cytosol | 2.6.1.16 | peg.1604 | -
rxn00604: D-Glucose-6-phosphate:NADP+ 1-oxoreductase | NADP + D-glucose-6-phosphate <-> NADPH + H+ + 6-phospho-D-glucono-1-5-lactone | cytosol | 1.1.1.363, 1.1.1.49 | peg.551 | -
rxn01115: 6-Phospho-D-gluconate:NADP+ 2-oxidoreductase (decarboxylating) | NADP + 6-Phospho-D-gluconate -> NADPH + CO2 + D-Ribulose5-phosphate | cytosol | 1.1.1.351, 1.1.1.44 | (peg.1138) or (peg.946) | -
rxn00786: D-Fructose-1,6-bisphosphate D-glyceraldehyde-3-phosphate-lyase | D-fructose-1,6-bisphosphate <-> Glycerone-phosphate + Glyceraldehyde3-phosphate | cytosol | 4.1.2.13 | peg.1064 | -

Genes: peg.552, peg.551, peg.1138, peg.946, peg.1064, peg.1604